Pathway: Biosynthesis of nucleotide sugars - Sclerotinia sclerotiorum
KEGG pathway ssl01250
Organism: Sclerotinia sclerotiorum (Eukaryotes > Fungi > Ascomycetes > Leotiomycetes)
Projected from a reference pathway through KEGG orthologs, so not all of it need apply to this organism.
Class: Pathway map

[UDP-GlcNAc biosynthesis, eukaryotes, Fru-6P => UDP-GlcNAc (module M00892, complete in this genome)]
1) D-Fructose 6-phosphate => D-Glucosamine 6-phosphate. L-Glutamine + D-Fructose 6-phosphate <=> L-Glutamate + D-Glucosamine 6-phosphate (R00768, EC 2.6.1.16). Catalysed by glutamine---fructose-6-phosphate transaminase (isomerizing): SS1G_04070.
2) D-Glucosamine 6-phosphate => N-Acetyl-D-glucosamine 6-phosphate. Acetyl-CoA + D-Glucosamine 6-phosphate <=> CoA + N-Acetyl-D-glucosamine 6-phosphate (R02058, EC 2.3.1.4). Catalysed by glucosamine-phosphate N-acetyltransferase: SS1G_01798, SS1G_14122.
3) N-Acetyl-D-glucosamine 6-phosphate <=> N-Acetyl-alpha-D-glucosamine 1-phosphate (R08193, EC 5.4.2.3). Catalysed by phosphoacetylglucosamine mutase: SS1G_01582.
4) N-Acetyl-alpha-D-glucosamine 1-phosphate => UDP-N-acetyl-alpha-D-glucosamine. UTP + N-Acetyl-alpha-D-glucosamine 1-phosphate <=> Diphosphate + UDP-N-acetyl-alpha-D-glucosamine (R00416, EC 2.7.7.23). Catalysed by UDP-N-acetylglucosamine/UDP-N-acetylgalactosamine diphosphorylase: SS1G_05671.

[UDP-Glc biosynthesis, Glc => UDP-Glc (module M00549, complete in this genome)]
1) alpha-D-Glucose => alpha-D-Glucose 6-phosphate. ATP + alpha-D-Glucose <=> ADP + alpha-D-Glucose 6-phosphate (R01786, EC 2.7.1.1). Catalysed by hexokinase: SS1G_01273, SS1G_05407, SS1G_12834.
2) alpha-D-Glucose 6-phosphate => D-Glucose 1-phosphate. D-Glucose 1-phosphate <=> alpha-D-Glucose 6-phosphate (R00959, EC 5.4.2.2). Catalysed by phosphoglucomutase: SS1G_06474.
3) D-Glucose 1-phosphate => UDP-glucose. UTP + D-Glucose 1-phosphate <=> Diphosphate + UDP-glucose (R00289, EC 2.7.7.9). Catalysed by UTP--glucose-1-phosphate uridylyltransferase: SS1G_04242.

[GDP-Man biosynthesis, Man => GDP-Man (module M01015, complete in this genome)]
1) D-Mannose => D-Mannose 6-phosphate. ATP + D-Mannose <=> ADP + D-Mannose 6-phosphate (R01326, EC 2.7.1.1). Catalysed by hexokinase: SS1G_01273, SS1G_05407, SS1G_12834.
2) D-Mannose 6-phosphate <=> D-Mannose 1-phosphate (R01818, EC 5.4.2.8). Catalysed by phosphomannomutase: SS1G_04518.
3) D-Mannose 1-phosphate => GDP-mannose. GTP + D-Mannose 1-phosphate <=> Diphosphate + GDP-mannose (R00885, EC 2.7.7.13). Catalysed by mannose-1-phosphate guanylyltransferase: SS1G_00164, SS1G_13453.

[UDP-Gal biosynthesis, Gal => UDP-Gal (module M00554, complete in this genome)]
1) alpha-D-Galactose => alpha-D-Galactose 1-phosphate. ATP + alpha-D-Galactose <=> ADP + alpha-D-Galactose 1-phosphate (R01092, EC 2.7.1.6). Catalysed by galactokinase: SS1G_06548.
2) alpha-D-Galactose 1-phosphate => UDP-alpha-D-galactose. UDP-glucose + alpha-D-Galactose 1-phosphate <=> D-Glucose 1-phosphate + UDP-alpha-D-galactose (R00955, EC 2.7.7.12). Catalysed by UDPglucose--hexose-1-phosphate uridylyltransferase: SS1G_14008.

[UDP-Galf biosynthesis, UDP-Glc => UDP-Galf (module M01004, complete in this genome)]
1) UDP-glucose <=> UDP-alpha-D-galactose (R00291, EC 5.1.3.2). Catalysed by UDP-glucose 4-epimerase: SS1G_04477, SS1G_08326.
2) UDP-alpha-D-galactose <=> UDP-alpha-D-galactofuranose (R00505, EC 5.4.99.9). Catalysed by UDP-galactopyranose mutase: SS1G_05715.

[UDP-L-Rha biosynthesis, UDP-Glc => UDP-L-Rha (module M01021, partly present)]
1) UDP-glucose => UDP-4-dehydro-6-deoxy-D-glucose. Reaction R00293. No gene is listed for this step.
2) UDP-4-dehydro-6-deoxy-D-glucose <=> UDP-4-keto-rhamnose (R08704, EC 1.1.1.-, 5.1.3.-). Catalysed by 3,5-epimerase/4-reductase: SS1G_02529.
3) UDP-4-keto-rhamnose => UDP-L-rhamnose. UDP-4-keto-rhamnose + NADPH + H+ <=> UDP-L-rhamnose + NADP+ (R08705, EC 1.1.1.-). Catalysed by 3,5-epimerase/4-reductase: SS1G_02529.

[Further reactions]
* D-Fructose 6-phosphate <=> D-Mannose 6-phosphate. D-Mannose 6-phosphate <=> D-Fructose 6-phosphate (R00772, EC 5.3.1.8). Catalysed by mannose-6-phosphate isomerase: SS1G_01063, SS1G_10384.
* N-Acetyl-alpha-D-galactosamine 1-phosphate => UDP-N-acetyl-D-galactosamine. UTP + N-Acetyl-alpha-D-galactosamine 1-phosphate <=> Diphosphate + UDP-N-acetyl-D-galactosamine (R10183, EC 2.7.7.83). Catalysed by UDP-N-acetylglucosamine/UDP-N-acetylgalactosamine diphosphorylase: SS1G_05671.
* myo-Inositol => D-Glucuronate. myo-Inositol + Oxygen <=> D-Glucuronate + H2O (R01184, EC 1.13.99.1). Catalysed by inositol oxygenase: SS1G_12677.
* alpha-D-Glucose 6-phosphate <=> D-Fructose 6-phosphate (R13199, EC 5.3.1.9). Catalysed by glucose-6-phosphate isomerase: SS1G_14456.
* D-Fructose => D-Fructose 6-phosphate. ATP + D-Fructose <=> ADP + D-Fructose 6-phosphate (R00760, EC 2.7.1.1). Catalysed by hexokinase: SS1G_01273, SS1G_05407, SS1G_12834.
* D-Glucosamine => D-Glucosamine 6-phosphate. ATP + D-Glucosamine <=> ADP + D-Glucosamine 6-phosphate (R01961, EC 2.7.1.1). Catalysed by hexokinase: SS1G_01273, SS1G_05407, SS1G_12834.

[Modules complete in this genome]
* UDP-Glc biosynthesis, Glc => UDP-Glc (M00549)
* UDP-Gal biosynthesis, Gal => UDP-Gal (M00554)
* UDP-GlcNAc biosynthesis, eukaryotes, Fru-6P => UDP-GlcNAc (M00892)
* UDP-Galf biosynthesis, UDP-Glc => UDP-Galf (M01004)
* GDP-Man biosynthesis, Man => GDP-Man (M01015)
* GDP-Man biosynthesis, Fru-6P => GDP-Man (M01000)
